Valine, leucine and isoleucine degradation in an organism or community that the file does not name
Subsystem of EcuniculiGBM1 (maureencarey/paradigm), a genome-scale metabolic model of an organism or community that the file does not name. It holds 11 reactions and 4 genes.
The model file names no subsystems; reactions are grouped by the subsystem or pathway that their identifiers have in BiGG, VMH, KEGG or MetaCyc, so a group may be only a fragment of its pathway.

- 2-Methyl-3-acetoacetyl-CoA + CoA → Acetyl-CoA + Propanoyl-CoA in the cytoplasm. 2-Methylacetyl-CoA thiolase (EC 2.3.1.16, 2.3.1.9), encoded by ECU06_0940-t26_1-p1.
- Acetoacetyl-CoA + Acetyl-CoA + H2O → CoA + Hydroxymethylglutaryl CoA C27H39N7O20P3S in the cytoplasm. Hydroxymethylglutaryl-coa synthase (EC 2.3.3.10), encoded by ECU10_0510-t26_1-p1.
- 4-Methyl-2-oxopentanoate + CoA + NAD+ → CO2 + Isovaleryl-CoA + NADH in the cytoplasm. 2-oxoisovalerate dehydrogenase (acylating; 4-methyl-2-oxopentaoate) (EC 1.2.1.25), encoded by (ECU04_1160-t26_1-p1 and ECU09_1040-t26_1-p1) or ECU04_1160-t26_1-p1 or ECU09_1040-t26_1-p1.
- 3-Methyl-2-oxobutanoate + CoA + NAD+ → CO2 + Isobutyryl-CoA + NADH in the cytoplasm. 2-oxoisovalerate dehydrogenase (acylating; 3-methyl-2-oxobutanoate) (EC 1.2.1.25), encoded by (ECU04_1160-t26_1-p1 and ECU09_1040-t26_1-p1) or ECU04_1160-t26_1-p1 or ECU09_1040-t26_1-p1.
- (S)-3-Methyl-2-oxopentanoate + CoA + NAD+ → 2-Methylbutanoyl-CoA + CO2 + NADH in the cytoplasm. 2-oxoisovalerate dehydrogenase (acylating; 3-methyl-2-oxopentanoate) (EC 1.2.1.25), encoded by (ECU04_1160-t26_1-p1 and ECU09_1040-t26_1-p1) or ECU04_1160-t26_1-p1 or ECU09_1040-t26_1-p1.
- 4-Methyl-2-oxopentanoate + H+ + Thiamine diphosphate → 3-Methyl-1-hydroxybutyl-ThPP + CO2 in the cytoplasm. 3-methyl-2-oxobutanoate dehydrogenase, 4-Methyl-2-oxopentanoate transforming (EC 1.2.4.4), encoded by ECU04_1160-t26_1-p1.
- 3-Methyl-1-hydroxybutyl-ThPP + Lipoamide → S-(3-Methylbutanoyl)-dihydrolipoamide + Thiamine diphosphate in the cytoplasm. 3-methyl-2-oxobutanoate dehydrogenase, 3-Methyl-1-hydroxybutyl-ThPP transforming (EC 1.2.4.4), encoded by ECU04_1160-t26_1-p1.
- 3-Methyl-2-oxobutanoate + H+ + Thiamine diphosphate → 2-Methyl-1-hydroxypropyl-ThPP + CO2 in the cytoplasm. 3-methyl-2-oxobutanoate dehydrogenase (EC 1.2.4.4), encoded by ECU04_1160-t26_1-p1.
- 2-Methyl-1-hydroxypropyl-ThPP + Lipoamide → S-(2-Methylpropanoyl)-dihydrolipoamide + Thiamine diphosphate in the cytoplasm. 3-methyl-2-oxobutanoate dehydrogenase, 2-Methyl-1-hydroxypropyl-ThPP transforming, encoded by ECU04_1160-t26_1-p1.
- (S)-3-Methyl-2-oxopentanoate + H+ + Thiamine diphosphate → 2-Methyl-1-hydroxybutyl-ThPP + CO2 in the cytoplasm. 3-methyl-2-oxobutanoate dehydrogenase, 3-Methyl-2-oxopentanoate transforming (EC 1.2.4.4), encoded by ECU04_1160-t26_1-p1.
- 2-Methyl-1-hydroxybutyl-ThPP + Lipoamide → S-(2-Methylbutanoyl)-dihydrolipoamide + Thiamine diphosphate in the cytoplasm. 3-methyl-2-oxobutanoate dehydrogenase, 2-Methyl-1-hydroxybutyl-ThPP transforming, encoded by ECU04_1160-t26_1-p1.

Genes: ECU06_0940-t26_1-p1, ECU10_0510-t26_1-p1, ECU04_1160-t26_1-p1, ECU09_1040-t26_1-p1